A KEGG organism pathway
Organism: Mycobacterium tuberculosis EAI5 (Prokaryotes > Bacteria > Actinomycetota > Mycobacterium)
The steps and any description are KEGG's general ones. This genome's genes are matched to them by orthology.

Genes
rpsA (M943_08500): 30S ribosomal protein S1 [K02945]
M943_14910: 30S ribosomal protein S2 [K02967]
M943_03685: 30S ribosomal protein S3 [K02982]
M943_17810: 30S ribosomal protein S4 [K02986]
M943_03760: 30S ribosomal protein S5 [K02988]
M943_00300: 30S ribosomal protein S6 [K02990]
M943_03550: 30S ribosomal protein S7 [K02992]
M943_03745: 30S ribosomal protein S8 [K02994]
M943_17735: 30S ribosomal protein S9 [K02996]
M943_03650: 30S ribosomal protein S10 [K02946]
M943_17815: 30S ribosomal protein S11 [K02948]
M943_03545: 30S ribosomal protein S12 [K02950]
M943_17820: 30S ribosomal protein S13 [K02952]
rpsN (M943_03735): 30S ribosomal protein S14 [K02954]
M943_10660: 30S ribosomal protein S14 [K02954]
M943_14385: 30S ribosomal protein S15 [K02956]
M943_15015: 30S ribosomal protein S16 [K02959]
M943_03700: 30S ribosomal protein S17 [K02961]
M943_10655: 30S ribosomal protein S18 [K02963]
M943_00310: 30S ribosomal protein S18 [K02963]
M943_03675: 30S ribosomal protein S19 [K02965]
M943_12460: 30S ribosomal protein S20 [K02968]
M943_03350: 50S ribosomal protein L1 [K02863]
M943_03670: 50S ribosomal protein L2 [K02886]
M943_03655: 50S ribosomal protein L3 [K02906]
M943_03660: 50S ribosomal protein L4 [K02926]
M943_03730: 50S ribosomal protein L5 [K02931]
M943_03750: 50S ribosomal protein L6 [K02933]
rplL (M943_03405): 50S ribosomal protein L7/L12 [K02935]
M943_00315: 50S ribosomal protein L9 [K02939]
M943_03400: 50S ribosomal protein L10 [K02864]
M943_03345: 50S ribosomal protein L11 [K02867]
M943_17740: 50S ribosomal protein L13 [K02871]
M943_03720: 50S ribosomal protein L14 [K02874]
M943_03770: 50S ribosomal protein L15 [K02876]
M943_03690: 50S ribosomal protein L16 [K02878]
M943_17800: 50S ribosomal protein L17 [K02879]
M943_03755: 50S ribosomal protein L18 [K02881]
rplS (M943_14990): 50S ribosomal protein L19 [K02884]
M943_08570: 50S ribosomal protein L20 [K02887]
M943_12625: 50S ribosomal protein L21 [K02888]
M943_03680: 50S ribosomal protein L22 [K02890]
M943_03665: 50S ribosomal protein L23 [K02892]
M943_03725: 50S ribosomal protein L24 [K02895]
M943_05335: 50S ribosomal protein L25 [K02897]
M943_12620: 50S ribosomal protein L27 [K02899]
M943_10670: 50S ribosomal protein L28 [K02902]
M943_15320: 50S ribosomal protein L28 [K02902]
M943_03695: 50S ribosomal protein L29 [K02904]
M943_03765: 50S ribosomal protein L30 [K02907]
M943_06795: 50S ribosomal protein L31 [K02909]
M943_05140: 50S ribosomal protein L32 [K02911]
M943_10665: 50S ribosomal protein L33 [K02913]
rpmG (M943_03310): 50S ribosomal protein L33 [K02913]
rpmH (M943_20125): 50S ribosomal protein L34 [K02914]
M943_08565: 50S ribosomal protein L35 [K02916]
M943_17825: 50S ribosomal protein L36 [K02919]
M943_06890: 16S ribosomal RNA [K01977]
M943_06895: 23S ribosomal RNA [K01980]
M943_06900: 5S ribosomal RNA [K01985]

This pathway is Ribosome - Mycobacterium tuberculosis EAI5.
KEGG pathway mtx03010
Class: Genetic Information Processing > Translation
